Rhodobacter sphaeroides ATCC 17029 (jmcamza/biotech-strains-gems): Murein Recycling
Organism: Cereibacter sphaeroides ATCC 17029
29 reactions and 22 genes.
The model file names no subsystems; reactions are grouped by the subsystem or pathway that their identifiers have in BiGG, VMH, KEGG or MetaCyc, so a group may be only a fragment of its pathway.

- H2O + Two disacharide linked murein units, pentapeptide crosslinked tetrapeptide (A2pm->D-ala) (middle of chain) → Two linked disacharide pentapeptide and tetrapeptide murein units (uncrosslinked, middle of chain) in the periplasm. Murein D,D-endopeptidase (murein5px4p) (periplasm), encoded by WP_002721953.1 or WP_011841531.1.
- H2O + Three disacharide linked murein units (tetrapeptide crosslinked tetrapeptide (A2pm->D-ala) & tetrapeptide corsslinked tetrapeptide (A2pm->D-ala)) (middle of chain) → Three disacharide linked murein units (tetrapeptide crosslinked tetrapeptide (A2pm->D-ala), one uncrosslinked tetrapaptide) (middle of chain) in the periplasm. Murein D,D-endopeptidase (murein4px4px4p) (periplasm), encoded by WP_002721953.1 or WP_011841531.1.
- Three disacharide linked murein units (tetrapeptide crosslinked tetrapeptide (A2pm->D-ala), one uncrosslinked tetrapaptide) (middle of chain) → N-Acetyl-D-glucosamine(anhydrous)N-Acetylmuramyl-tetrapeptide + Two disacharide linked murein units, tetrapeptide corsslinked tetrapeptide (A2pm->D-ala) (middle of chain) in the periplasm. Murein lytic transglycosylase (murein4px4p4p) (periplasm), encoded by WP_011840359.1 or WP_011841956.1 or WP_011842781.1 or WP_043828169.1.
- N-Acetyl-D-glucosamine(anhydrous)N-Acetylmuramyl-tetrapeptide + H2O → L-alanine-D-glutamate-meso-2,6-diaminoheptanedioate-D-alanine + N-Acetyl-D-glucosamine(anhydrous)N-Acetylmuramic acid in the periplasm. N-Acetyl-D-glucosamine(anhydrous)N-Acetylmuramyl-tetrapeptide amidase (periplasm), encoded by WP_011841137.1.
- ATP [cytosol] + H2O [cytosol] + L-alanine-D-glutamate-meso-2,6-diaminoheptanedioate-D-alanine [periplasm] → L-alanine-D-glutamate-meso-2,6-diaminoheptanedioate-D-alanine [cytosol] + ADP [cytosol] + H+ [cytosol] + Phosphate [cytosol]. Tetrapeptide (LalaDgluMdapDala) transport via ABC system (periplasm), encoded by WP_002722143.1 and WP_011840190.1 and WP_011840191.1 and WP_011842629.1 and WP_011842630.1.
- L-alanine-D-glutamate-meso-2,6-diaminoheptanedioate-D-alanine + H2O → L-alanine-D-glutamate-meso-2,6-diaminoheptanedioate + D-Alanine in the cytosol. Tetrapeptide L,D-carboxypeptidase, no gene assigned.
- L-alanine-D-glutamate-meso-2,6-diaminoheptanedioate + H2O → Meso-2,6-Diaminoheptanedioate + L-alanine-D-glutamate in the cytosol. L-alanyl-gamma-D-glutamyl-meso-diaminopimelate hydrolase, no gene assigned.
- L-alanine-D-glutamate ⇌ L-alanine-L-glutamate in the cytosol. L-alanyl-gamma-glutamate epimerase (EC 5.1.1.20), encoded by WP_002722599.1.
- L-alanine-L-glutamate + H2O → L-Alanine + L-Glutamate in the cytosol. L-alanyl-gamma-L-glutamate peptidase (EC 3.4.13.18), no gene assigned.
- N-Acetyl-D-glucosamine(anhydrous)N-Acetylmuramic acid [periplasm] + H+ [periplasm] → N-Acetyl-D-glucosamine(anhydrous)N-Acetylmuramic acid [cytosol] + H+ [cytosol]. GlcNAc-anhMurNAc transport in via proton symport (periplasm), no gene assigned.
- N-Acetyl-D-glucosamine(anhydrous)N-Acetylmuramic acid + H2O → N-Acetyl-D-glucosamine + 1,6-anhydrous-N-Acetylmuramate in the cytosol. N-Acetyl-D-glucosamine(anhydrous)N-Acetylmuramyl beta -1,4-N-acetylglucosaminidase, encoded by WP_011841116.1.
- N-Acetyl-D-glucosamine + ATP → N-Acetyl-D-glucosamine 6-phosphate + ADP + H+ in the cytosol. N-acetylglucosamine kinase (EC 2.7.1.59), encoded by WP_011840150.1.
- 1,6-anhydrous-N-Acetylmuramate + ATP + H2O → N-acetylmuramate 6-phosphate + ADP + H+ in the cytosol. 1,6-anhydrous-N-Acetylmuramate kinase, encoded by WP_011840839.1.
- N-Acetyl-D-glucosamine(anhydrous)N-Acetylmuramyl-tetrapeptide [periplasm] + H+ [periplasm] → N-Acetyl-D-glucosamine(anhydrous)N-Acetylmuramyl-tetrapeptide [cytosol] + H+ [cytosol]. GlcNAc-anhMurNAc tetrapeptide transport in via proton symport (periplasm), no gene assigned.
- N-Acetyl-D-glucosamine(anhydrous)N-Acetylmuramyl-tetrapeptide + H2O → L-alanine-D-glutamate-meso-2,6-diaminoheptanedioate-D-alanine + N-Acetyl-D-glucosamine(anhydrous)N-Acetylmuramic acid in the cytosol. N-Acetyl-D-glucosamine(anhydrous)N-Acetylmuramyl-tetrapeptide amidase, encoded by WP_011840707.1.
- N-Acetyl-D-glucosamine(anhydrous)N-Acetylmuramyl-tetrapeptide + H2O → D-Alanine + N-Acetyl-D-glucosamine(anhydrous)N-Acetylmuramyl-tripeptide in the cytosol. N-Acetyl-D-glucosamine(anhydrous)N-Acetylmuramyl-tetrapeptide L,D-carboxypeptidase, no gene assigned.
- N-Acetyl-D-glucosamine(anhydrous)N-Acetylmuramyl-tripeptide + H2O → L-alanine-D-glutamate-meso-2,6-diaminoheptanedioate + N-Acetyl-D-glucosamine(anhydrous)N-Acetylmuramic acid in the cytosol. N-Acetyl-D-glucosamine(anhydrous)N-Acetylmuramyl-tripeptide amidase, encoded by WP_011840707.1.
- N-Acetyl-D-glucosamine(anhydrous)N-Acetylmuramyl-tripeptide + H2O → N-Acetyl-D-glucosamine + 1,6-anhydrous-N-Acetylmuramyl-tripeptide in the cytosol. N-Acetyl-D-glucosamine(anhydrous)N-Acetylmuramyl-tripeptide beta -1,4-N-acetylglucosaminidase, encoded by WP_011841116.1.
- 1,6-anhydrous-N-Acetylmuramyl-tripeptide + H2O → L-alanine-D-glutamate-meso-2,6-diaminoheptanedioate + 1,6-anhydrous-N-Acetylmuramate in the cytosol. Anhydrous-N-Acetylmuramyl-tripeptide amidase, encoded by WP_011840707.1.
- N-Acetyl-D-glucosamine(anhydrous)N-Acetylmuramyl-tetrapeptide + H2O → N-Acetyl-D-glucosamine + 1,6-anhydrous-N-Acetylmuramyl-tetrapeptide in the cytosol. N-Acetyl-D-glucosamine(anhydrous)N-Acetylmuramyl-tetrapeptide beta -1,4-N-acetylglucosaminidase, encoded by WP_011841116.1.
- 1,6-anhydrous-N-Acetylmuramyl-tetrapeptide + H2O → L-alanine-D-glutamate-meso-2,6-diaminoheptanedioate-D-alanine + 1,6-anhydrous-N-Acetylmuramate in the cytosol. Anhydrous-N-Acetylmuramyl-tetrapeptide amidase, encoded by WP_011840707.1.
- H2O + Two disacharide linked murein units, tetrapeptide corsslinked tetrapeptide (A2pm->D-ala) (middle of chain) → Two linked disacharide tetrapeptide murein units (uncrosslinked, middle of chain) in the periplasm. Murein D,D-endopeptidase (murein4px4p) (periplasm), encoded by WP_002721953.1 or WP_011841531.1.
- Two linked disacharide tetrapeptide murein units (uncrosslinked, middle of chain) → 2 N-Acetyl-D-glucosamine(anhydrous)N-Acetylmuramyl-tetrapeptide in the periplasm. Murein lytic transglycosylase (murein4p4p) (periplasm), encoded by WP_011840359.1 or WP_011841956.1 or WP_011842781.1 or WP_043828169.1.
- H2O + Two disacharide linked murein units, tripeptide crosslinked tripeptide (A2pm->A2pm) (middle of chain) → Two linked disacharide tripeptide murein units (uncrosslinked, middle of chain) in the periplasm. Murein L,D-endopeptidase (murein3px3p) (periplasm), encoded by WP_002719501.1 or WP_011337885.1 or WP_011841853.1 or WP_011841870.1 or WP_023003733.1.
- Two linked disacharide tripeptide murein units (uncrosslinked, middle of chain) → 2 N-Acetyl-D-glucosamine(anhydrous)N-Acetylmuramyl-tripeptide in the periplasm. Murein lytic transglycosylase (murein3p3p) (periplasm), encoded by WP_011840359.1 or WP_011841956.1 or WP_011842781.1 or WP_043828169.1.
- N-Acetyl-D-glucosamine(anhydrous)N-Acetylmuramyl-tripeptide + H2O → L-alanine-D-glutamate-meso-2,6-diaminoheptanedioate + N-Acetyl-D-glucosamine(anhydrous)N-Acetylmuramic acid in the periplasm. N-Acetyl-D-glucosamine(anhydrous)N-Acetylmuramyl-tripeptide amidase (periplasm), encoded by WP_011841137.1.
- ATP [cytosol] + H2O [cytosol] + L-alanine-D-glutamate-meso-2,6-diaminoheptanedioate [periplasm] → L-alanine-D-glutamate-meso-2,6-diaminoheptanedioate [cytosol] + ADP [cytosol] + H+ [cytosol] + Phosphate [cytosol]. Tripeptide (LalaDgluMdap) transport via ABC system (periplasm), encoded by WP_002722143.1 and WP_011840190.1 and WP_011840191.1 and WP_011842629.1 and WP_011842630.1.
- H2O + Two disacharide linked murein units, pentapeptide corsslinked tripeptide (A2pm->A2pm) (middle of chain) → Two linked disacharide pentapeptide and tripeptide murein units (uncrosslinked, middle of chain) in the periplasm. Murein L,D-endopeptidase (murein5px3p) (periplasm), encoded by WP_002719501.1 or WP_011337885.1 or WP_011841853.1 or WP_011841870.1 or WP_023003733.1.
- Two linked disacharide tetrapeptide and tripeptide murein units (uncrosslinked, middle of chain) → N-Acetyl-D-glucosamine(anhydrous)N-Acetylmuramyl-tripeptide + N-Acetyl-D-glucosamine(anhydrous)N-Acetylmuramyl-tetrapeptide in the periplasm. Murein lytic transglycosylase (murein4p3p) (periplasm), encoded by WP_011840359.1 or WP_011841956.1 or WP_011842781.1 or WP_043828169.1.

Genes: WP_002722143.1, WP_011840190.1, WP_011840191.1, WP_011842629.1, WP_011842630.1, WP_011840150.1, WP_011840707.1, WP_011841137.1, WP_011841116.1, WP_002722599.1, WP_011840839.1, WP_002721953.1, WP_011841531.1, WP_002719501.1, WP_011337885.1, WP_011841853.1, WP_011841870.1, WP_023003733.1, WP_011840359.1, WP_011841956.1, WP_011842781.1, WP_043828169.1